EMBL GEMs Pseudomonas monteilii USDA ARS USMARC 56711: Arginine and proline metabolism
Organism: Pseudomonas monteilii USDA ARS USMARC 56711
44 reactions and 45 genes.
The model file names no subsystems; reactions are grouped by the subsystem or pathway that their identifiers have in BiGG, VMH, KEGG or MetaCyc, so a group may be only a fragment of its pathway.

- N2-Acetyl-L-ornithine + H2O → Acetate + Ornithine in the cytosol. Acetylornithine deacetylase (EC 3.5.1.16), encoded by WP_060392108.1 or WP_060393781.1.
- Carbamoyl phosphate + Ornithine ⇌ L-Citrulline + H+ + Phosphate in the cytosol. Ornithine carbamoyltransferase (EC 2.1.3.3), encoded by WP_060394758.1.
- L-Aspartate + ATP + L-Citrulline → AMP + N(omega)-(L-Arginino)succinate + H+ + Diphosphate in the cytosol. Argininosuccinate synthase (EC 6.3.4.5), encoded by WP_060394750.1.
- N(omega)-(L-Arginino)succinate ⇌ L-Arginine + Fumarate in the cytosol. Argininosuccinate lyase (EC 4.3.2.1), encoded by WP_060392089.1.
- L-Arginine + H+ → Agmatine + CO2 in the cytosol. Arginine decarboxylase (EC 4.1.1.19), encoded by WP_060395053.1.
- Agmatine + H2O → Putrescine + Urea in the cytosol. Agmatinase (EC 3.5.3.11), no gene assigned.
- 2-Oxoglutarate + Putrescine → 4-Aminobutanal + L-Glutamate in the cytosol. Putrescine Transaminase (EC 2.6.1.82), no gene assigned.
- 4-Aminobutanal + H2O + Nicotinamide adenine dinucleotide → 4-Aminobutanoate + 2 H+ + Nicotinamide adenine dinucleotide - reduced in the cytosol. Aminobutyraldehyde dehydrogenase (EC 1.2.1.3), encoded by WP_060393367.1 or WP_060393853.1.
- 4-Aminobutanoate + 2-Oxoglutarate → L-Glutamate + Succinic semialdehyde in the cytosol. 4-aminobutyrate transaminase (EC 2.6.1.19), encoded by WP_060392111.1 or WP_060393354.1 or WP_060393376.1.
- Acetyl-CoA + L-Glutamate → N-Acetyl-L-glutamate + Coenzyme A + H+ in the cytosol. N-acetylglutamate synthase (EC 2.3.1.1), encoded by WP_060392109.1 or WP_060392682.1.
- N-Acetyl-L-glutamate + ATP → N-Acetyl-L-glutamyl 5-phosphate + ADP in the cytosol. Acetylglutamate kinase (EC 2.7.2.8), encoded by WP_060392020.1.
- N-Acetyl-L-glutamate 5-semialdehyde + Nicotinamide adenine dinucleotide phosphate + Phosphate ⇌ N-Acetyl-L-glutamyl 5-phosphate + H+ + Nicotinamide adenine dinucleotide phosphate - reduced in the cytosol. N-acetyl-g-glutamyl-phosphate reductase (EC 1.2.1.38), encoded by WP_060392291.1.
- N2-Acetyl-L-ornithine + 2-Oxoglutarate ⇌ N-Acetyl-L-glutamate 5-semialdehyde + L-Glutamate in the cytosol. Acetylornithine transaminase (EC 2.6.1.11), encoded by WP_060392237.1 or WP_060393376.1 or WP_060394455.1.
- N-Acetyl-L-glutamate 5-semialdehyde + H2O → Acetate + L-Glutamate 5-semialdehyde in the cytosol. N-acetylornithine deacetylase, encoded by WP_060393781.1.
- L-Glutamate 5-semialdehyde → 1-Pyrroline-5-carboxylate + H+ + H2O in the cytosol. L-glutamate 5-semialdehyde dehydratase (spontaneous), spontaneous (no gene).
- 1-Pyrroline-5-carboxylate + 2 H2O + Nicotinamide adenine dinucleotide → L-Glutamate + H+ + Nicotinamide adenine dinucleotide - reduced in the cytosol. 1-pyrroline-5-carboxylate dehydrogenase (EC 1.5.1.12), encoded by WP_060393853.1 or WP_060395172.1.
- ATP + L-Glutamate → ADP + L-Glutamate 5-phosphate in the cytosol. Glutamate 5-kinase (EC 2.7.2.11), encoded by WP_060392555.1.
- L-Glutamate 5-phosphate + H+ + Nicotinamide adenine dinucleotide phosphate - reduced → L-Glutamate 5-semialdehyde + Nicotinamide adenine dinucleotide phosphate + Phosphate in the cytosol. Glutamate-5-semialdehyde dehydrogenase (EC 1.2.1.41), encoded by WP_060392383.1.
- L-Glutamate + 2-keto-4-methylthiobutyrate → 2-Oxoglutarate + L-Methionine in the cytosol. 2-keto-4-methylthiobutyrate transamination (EC 2.6.1.5, 2.6.1.57), encoded by WP_060393651.1 or WP_060393847.1 or WP_060394489.1.
- 2-Oxoglutarate + Ornithine → L-Glutamate + L-Glutamate 5-semialdehyde in the cytosol. Ornithine transaminase (EC 2.6.1.13), encoded by WP_060392237.1.
- 2-Oxoglutarate + N2-Succinyl-L-ornithine → L-Glutamate + N2-Succinyl-L-glutamate 5-semialdehyde in the cytosol. Succinylornithine transaminase (EC 2.6.1.81), encoded by WP_060392237.1 or WP_060394455.1.
- H2O + Nicotinamide adenine dinucleotide + N2-Succinyl-L-glutamate 5-semialdehyde → 2 H+ + Nicotinamide adenine dinucleotide - reduced + N2-Succinyl-L-glutamate in the cytosol. Succinylglutamic semialdehyde dehydrogenase (EC 1.2.1.71), encoded by WP_060395007.1.
- H2O + N2-Succinyl-L-glutamate → L-Glutamate + Succinate in the cytosol. Succinylglutamate desuccinylase (EC 3.5.1.96), encoded by WP_060394450.1.
- 1-Pyrroline-5-carboxylate + 2 H+ + Nicotinamide adenine dinucleotide phosphate - reduced → Nicotinamide adenine dinucleotide phosphate + L-Proline in the cytosol. Pyrroline-5-carboxylate reductase (EC 1.5.1.2), encoded by WP_060393604.1 or WP_060395299.1.
- Flavin adenine dinucleotide oxidized + L-Proline → 1-Pyrroline-5-carboxylate + Flavin adenine dinucleotide reduced + H+ in the cytosol. Proline dehydrogenase (EC 1.5.99.8), encoded by WP_060393853.1 or WP_060395172.1.
- 1-Pyrroline-5-carboxylate + 2 H+ + Nicotinamide adenine dinucleotide - reduced → Nicotinamide adenine dinucleotide + L-Proline in the cytosol. Pyrroline-5-carboxylate reductase(nadh) (EC 1.5.99.8), encoded by WP_060393604.1.
- H2O + Nicotinamide adenine dinucleotide + Succinic semialdehyde → 2 H+ + Nicotinamide adenine dinucleotide - reduced + Succinate in the cytosol. Succinate-semialdehyde dehydrogenase (NAD) (EC 1.2.1.24), encoded by WP_060393421.1 or WP_060393875.1.
- H2O + Nicotinamide adenine dinucleotide phosphate + Succinic semialdehyde → 2 H+ + Nicotinamide adenine dinucleotide phosphate - reduced + Succinate in the cytosol. Succinate-semialdehyde dehydrogenase (NADP) (EC 1.2.1.79), encoded by WP_060392110.1 or WP_060393421.1 or WP_060393875.1.
- S-Adenosylmethioninamine + Putrescine → 5-Methylthioadenosine + H+ + Spermidine in the cytosol. Spermidine synthase (EC 2.5.1.16), encoded by WP_060393048.1.
- 5-Methylthioadenosine + Phosphate → Adenine + 5-Methylthio-5-deoxy-D-ribose 1-phosphate in the cytosol. 5  methylthioadenosine phosphorylase (EC 2.4.2.28), no gene assigned.
- 5-Methylthio-5-deoxy-D-ribose 1-phosphate ⇌ 5-Methylthio-5-deoxy-D-ribulose 1-phosphate in the cytosol. 5-methylthioribose-1-phosphate isomerase (EC 5.3.1.23), encoded by WP_060394640.1.
- 5-Methylthio-5-deoxy-D-ribulose 1-phosphate → H2O + 2,3-diketo-5-methylthio-1-phosphopentane in the cytosol. 5-Methylthio-5-deoxy-D-ribulose 1-phosphate dehydratase (EC 4.2.1.109), no gene assigned.
- 3 H2O + 2 Nicotinamide adenine dinucleotide + 2,3-diketo-5-methylthio-1-phosphopentane → Formate + 4 H+ + 2 Nicotinamide adenine dinucleotide - reduced + Phosphate + 2-keto-4-methylthiobutyrate in the cytosol. 2,3-diketo-5-methylthio-1-phosphopentane degradation reaction, no gene assigned.
- L-Arginine + Pyruvate ⇌ L-Alanine + 2-Oxoarginine in the cytosol. L Arginine pyruvate transaminase (EC 2.6.1.84), encoded by WP_060393589.1.
- H+ + 2-Oxoarginine → CO2 + 4-Guanidinobutanal in the cytosol. Oxoarginine decarboxylase (EC 4.1.1.75), encoded by WP_060392067.1.
- H2O + Nicotinamide adenine dinucleotide + 4-Guanidinobutanal → 2 H+ + Nicotinamide adenine dinucleotide - reduced + 4 Guanidinobutanoate in the cytosol. 4 Guanidinobutanoate (EC 1.2.1.54), encoded by WP_060392030.1.
- H2O + 4 Guanidinobutanoate → 4-Aminobutanoate + Urea in the cytosol. 4-Guanidinobutanoate amidinohydrolase (EC 3.5.3.7), encoded by WP_060392070.1.
- L-Arginine + Succinyl-CoA → Coenzyme A + H+ + N2-Succinyl-L-arginine in the cytosol. Arginine succinyltransferase (EC 2.3.1.109), encoded by WP_060394453.1 and WP_060394454.1.
- 2 H+ + 2 H2O + N2-Succinyl-L-arginine → CO2 + 2 Ammonium + N2-Succinyl-L-ornithine in the cytosol. Succinylarginine dihydrolase (EC 3.5.3.23), encoded by WP_060392237.1 or WP_060394452.1.
- Ornithine → Ammonium + L-Proline in the cytosol. Ornithine cyclodeaminase (EC 4.3.1.12), encoded by WP_060393204.1.
- H+ + Ornithine → CO2 + Putrescine in the cytosol. Ornithine Decarboxylase (EC 4.1.1.17), encoded by WP_060394881.1.
- S-Adenosyl-L-methionine + H+ → S-Adenosylmethioninamine + CO2 in the cytosol. Adenosylmethionine decarboxylase (EC 4.1.1.50), no gene assigned.
- H2O + L-Prolinylglycine → Glycine + L-Proline in the cytosol. Aminopeptidase (pro-gly), encoded by WP_060394456.1 or WP_060394821.1.
- 2 ATP + L-Glutamine + H2O + Bicarbonate → 2 ADP + Carbamoyl phosphate + L-Glutamate + 2 H+ + Phosphate in the cytosol. Carbamoyl-phosphate synthase (glutamine-hydrolysing) (EC 6.3.5.5), encoded by WP_060392472.1 and WP_060392473.1.